One subsystem of Path2Models BMID000000140451, a genome-scale metabolic model of Micrococcus luteus (strain ATCC 4698 / DSM 20030 / JCM 1464 / NBRC 3333 / NCIMB 9278 / NCTC 2665 / VKM Ac-2230): 14 reactions and 14 genes.
The model assigns no subsystems; reactions are grouped by the KEGG pathway of their KEGG reaction, so a group may be only a fragment of its pathway. Arrows are two-way because the pipeline did not curate directions.

- CoA + 3-oxohexanoyl-CoA ⇌ acetyl-CoA(4-) + butanoyl-CoA in the intracellular. butanoyl-CoA:acetyl-CoA C-butanoyltransferase (EC 2.3.1.155, 2.3.1.16, 2.3.1.9), encoded by Mlut_07600 or Mlut_11720 or Mlut_19540.
- H2O + trans-hex-2-enoyl-CoA ⇌ (S)-3-hydroxyhexanoyl-CoA in the intracellular. (S)-Hydroxyhexanoyl-CoA hydro-lyase (EC 4.2.1.-, 4.2.1.17, 4.2.1.74), encoded by Mlut_02830.
- H2O + trans-oct-2-enoyl-CoA ⇌ (S)-3-hydroxyoctanoyl-CoA in the intracellular. (S)-Hydroxyoctanoyl-CoA hydro-lyase (EC 4.2.1.17, 4.2.1.74), encoded by Mlut_02830.
- H2O + trans-dec-2-enoyl-CoA ⇌ (S)-3-hydroxydecanoyl-CoA in the intracellular. (S)-Hydroxydecanoyl-CoA hydro-lyase (EC 4.2.1.17, 4.2.1.74), encoded by Mlut_02830 or MetaCyc_GHH6_283_MONOMER or MetaCyc_GHH6_284_MONOMER or MetaCyc_GHH6_1954_MONOMER or MetaCyc_GHH6_2017_MONOMER or MetaCyc_GHH6_2020_MONOMER or MetaCyc_GHH6_2026_MONOMER.
- H2O + trans-dodec-2-enoyl-CoA(4-) ⇌ (S)-3-hydroxylauroyl-CoA in the intracellular. (S)-3-Hydroxydodecanoyl-CoA hydro-lyase (EC 4.2.1.17, 4.2.1.74), encoded by Mlut_02830.
- H2O + trans-tetradec-2-enoyl-CoA ⇌ (S)-3-hydroxytetradecanoyl-CoA in the intracellular. (S)-3-Hydroxytetradecanoyl-CoA hydro-lyase (EC 4.2.1.17, 4.2.1.74), encoded by Mlut_02830.
- H2O + (E)-hexadec-2-enoyl-CoA ⇌ (S)-3-hydroxypalmitoyl-CoA in the intracellular. (S)-3-Hydroxyhexadecanoyl-CoA hydro-lyase (EC 4.2.1.17, 4.2.1.74), encoded by Mlut_02830.
- H(+) + (E)-hexadec-2-enoyl-CoA + NADPH ⇌ NADP(+) + palmitoyl-CoA in the intracellular. hexadecanoyl-CoA:NADP+ trans-2-oxidoreductase (EC 1.3.1.38, 1.3.1.8), encoded by Mlut_11700.
- H(+) + NADPH + trans-tetradec-2-enoyl-CoA ⇌ myristoyl-CoA(4-) + NADP(+) in the intracellular. trans-Tetradec-2-enoyl-CoA reductase (EC 1.3.1.38, 1.3.1.8), encoded by Mlut_11700.
- H(+) + NADPH + trans-dodec-2-enoyl-CoA(4-) ⇌ lauroyl-CoA(4-) + NADP(+) in the intracellular. trans-Dodec-2-enoyl-CoA reductase (EC 1.3.1.38, 1.3.1.8), encoded by Mlut_11700.
- H(+) + trans-dec-2-enoyl-CoA + NADPH ⇌ decanoyl-CoA + NADP(+) in the intracellular. trans-Dec-2-enoyl-CoA reductase (EC 1.3.1.38, 1.3.1.8), encoded by Mlut_11700.
- H(+) + NADPH + trans-oct-2-enoyl-CoA ⇌ octanoyl-CoA(4-) + NADP(+) in the intracellular. trans-Oct-2-enoyl-CoA reductase (EC 1.3.1.38, 1.3.1.8), encoded by Mlut_11700.
- H(+) + NADPH + trans-hex-2-enoyl-CoA ⇌ NADP(+) + hexanoyl-CoA in the intracellular. trans-Hex-2-enoyl-CoA reductase (EC 1.3.1.38, 1.3.1.8), encoded by Mlut_11700.
- H2O + palmitoyl-CoA ⇌ H(+) + palmitate + CoA in the intracellular. Palmitoyl-CoA hydrolase (EC 3.1.2.2, 3.1.2.22), encoded by Mlut_09760 or Mlut_13790 or Mlut_22810.

Genes: Mlut_07600, Mlut_11720, Mlut_19540, Mlut_02830, MetaCyc_GHH6_283_MONOMER, MetaCyc_GHH6_284_MONOMER, MetaCyc_GHH6_1954_MONOMER, MetaCyc_GHH6_2017_MONOMER, MetaCyc_GHH6_2020_MONOMER, MetaCyc_GHH6_2026_MONOMER, Mlut_09760, Mlut_13790, Mlut_22810, Mlut_11700

Subsystem: Fatty acid elongation